1720313.0 (lanl/friendlyNets): Phenylalanine, tyrosine and tryptophan biosynthesis
Organism: Bittarella massiliensis (ex Durand et al. 2017)
12 reactions and 11 genes.
The model file names no subsystems; reactions are grouped by the subsystem or pathway that their identifiers have in BiGG, VMH, KEGG or MetaCyc, so a group may be only a fragment of its pathway.

1. ATP:shikimate 3-phosphotransferase, EC 2.7.1.71
   Shikimate + ATP => 3-phosphoshikimate + ADP + H+  (cytosol)
   Genes: WP_021659667.1

2. Phosphoenolpyruvate:3-phosphoshikimate 5-O-(1-carboxyvinyl)-transferase, EC 2.5.1.19
   Phosphoenolpyruvate + 3-phosphoshikimate <=> Phosphate + 5-O--1-Carboxyvinyl-3-phosphoshikimate  (cytosol)
   Genes: WP_243147999.1

3. 5-O-(1-Carboxyvinyl)-3-phosphoshikimate phosphate-lyase (chorismate-forming), EC 4.2.3.5
   5-O--1-Carboxyvinyl-3-phosphoshikimate => Phosphate + Chorismate  (cytosol)
   Genes: WP_021660735.1

4. Chorismate pyruvatemutase, EC 5.4.99.5
   Chorismate => Prephenate  (cytosol)
   Genes: WP_243148068.1

5. Prephenate:NAD+ oxidoreductase(decarboxylating), EC 1.3.1.12
   NAD + Prephenate => NADH + p-hydroxyphenylpyruvate + CO2  (cytosol)
   Genes: WP_243147999.1 or WP_021660739.1

6. Prephenate:NADP+ oxidoreductase(decarboxylating), EC 1.3.1.13
   NADP + Prephenate => NADPH + CO2 + p-hydroxyphenylpyruvate  (cytosol)
   Genes: WP_021660739.1

7. prephenate hydro-lyase (decarboxylating; phenylpyruvate-forming), EC 4.2.1.51, 4.2.1.91
   H+ + Prephenate => Phenylpyruvate + H2O + CO2  (cytosol)
   Genes: WP_243148068.1

8. Shikimate:NADP+ 3-oxidoreductase, EC 1.1.1.25, 1.1.1.282
   NADP + Shikimate <=> 3-Dehydroshikimate + NADPH + H+  (cytosol)
   Genes: WP_021659668.1

9. N-(5-Phospho-beta-D-ribosyl)anthranilate ketol-isomerase, EC 5.3.1.24
   N-5-phosphoribosyl-anthranilate <=> 1-(2-carboxyphenylamino)-1-deoxyribulose 5-phosphate  (cytosol)
   Genes: WP_021657977.1

10. Phosphoenolpyruvate:D-erythrose-4-phosphate C-(1-carboxyvinyl)transferase (phosphate hydrolysing, 2-carboxy-2-oxoethyl-forming), EC 2.5.1.54, 4.1.2.15
   H2O + Phosphoenolpyruvate + D-Erythrose4-phosphate => Phosphate + DAHP  (cytosol)
   Genes: WP_059005037.1 or WP_073261161.1

11. 2-Dehydro-3-deoxy-D-arabino-heptonate 7-phosphate phosphate-lyase (cyclyzing), EC 4.2.3.4
   DAHP => 5-Dehydroquinate + Phosphate  (cytosol)
   Genes: WP_044993093.1

12. 3-Dehydroquinate hydro-lyase, EC 4.2.1.10
   5-Dehydroquinate => H2O + 3-Dehydroshikimate  (cytosol)
   Genes: WP_044991998.1